A KEGG organism pathway
Organism: Mannheimia haemolytica USDA-ARS-USMARC-184 (Prokaryotes > Bacteria > other Gammaproteobacteria > Mannheimia)
The steps and any description are KEGG's general ones. This genome's genes are matched to them by orthology.

Reaction sequence 1:
1. Pyruvate => (S)-2-Acetolactate. (S)-2-Acetolactate + CO2 <=> 2 Pyruvate (R00226, EC 2.2.1.6). Catalysed by acetolactate synthase I/II/III large subunit: B824_13420, ilvG (B824_21170); acetolactate synthase I/III small subunit: ilvN (B824_13430); acetolactate synthase II small subunit: ilvM (B824_21180).
2. (S)-2-Acetolactate <=> 3-Hydroxy-3-methyl-2-oxobutanoic acid (R05071, EC 1.1.1.86). Catalysed by ketol-acid reductoisomerase: ilvC (B824_22880).
3. 3-Hydroxy-3-methyl-2-oxobutanoic acid => (R)-2,3-Dihydroxy-3-methylbutanoate. (R)-2,3-Dihydroxy-3-methylbutanoate + NADP+ <=> 3-Hydroxy-3-methyl-2-oxobutanoic acid + NADPH + H+ (R04440, EC 1.1.1.86). Catalysed by ketol-acid reductoisomerase: ilvC.
* Alternative to steps 2-3: (S)-2-Acetolactate => (R)-2,3-Dihydroxy-3-methylbutanoate. (R)-2,3-Dihydroxy-3-methylbutanoate + NADP+ <=> (S)-2-Acetolactate + NADPH + H+ (R04439, EC 1.1.1.86). Catalysed by ketol-acid reductoisomerase: ilvC.
4. (R)-2,3-Dihydroxy-3-methylbutanoate => 3-Methyl-2-oxobutanoic acid. (R)-2,3-Dihydroxy-3-methylbutanoate <=> 3-Methyl-2-oxobutanoic acid + H2O (R04441, EC 4.2.1.9). Catalysed by dihydroxy-acid dehydratase: ilvD (B824_8180).
5. 3-Methyl-2-oxobutanoic acid <=> L-Valine. L-Valine + 2-Oxoglutarate <=> 3-Methyl-2-oxobutanoic acid + L-Glutamate (R01214, EC 2.6.1.42). Catalysed by branched-chain amino acid aminotransferase: B824_18830.
6. New starting compound: 2-Oxobutanoate => (S)-2-Aceto-2-hydroxybutanoate. Pyruvate + 2-Oxobutanoate <=> (S)-2-Aceto-2-hydroxybutanoate + CO2 (R08648, EC 2.2.1.6). Catalysed by acetolactate synthase I/II/III large subunit: B824_13420, ilvG; acetolactate synthase I/III small subunit: ilvN; acetolactate synthase II small subunit: ilvM.
7. (S)-2-Aceto-2-hydroxybutanoate <=> (R)-3-Hydroxy-3-methyl-2-oxopentanoate (R05069, EC 1.1.1.86). Catalysed by ketol-acid reductoisomerase: ilvC.
8. (R)-3-Hydroxy-3-methyl-2-oxopentanoate => (R)-2,3-Dihydroxy-3-methylpentanoate. (R)-2,3-Dihydroxy-3-methylpentanoate + NADP+ <=> (R)-3-Hydroxy-3-methyl-2-oxopentanoate + NADPH + H+ (R05068, EC 1.1.1.86). Catalysed by ketol-acid reductoisomerase: ilvC.
9. (R)-2,3-Dihydroxy-3-methylpentanoate => (S)-3-Methyl-2-oxopentanoic acid. (R)-2,3-Dihydroxy-3-methylpentanoate <=> (S)-3-Methyl-2-oxopentanoic acid + H2O (R05070, EC 4.2.1.9). Catalysed by dihydroxy-acid dehydratase: ilvD.
10. (S)-3-Methyl-2-oxopentanoic acid <=> L-Isoleucine. L-Isoleucine + 2-Oxoglutarate <=> (S)-3-Methyl-2-oxopentanoic acid + L-Glutamate (R02199, EC 2.6.1.42). Catalysed by branched-chain amino acid aminotransferase: B824_18830.

Reaction sequence 2:
1. Oxaloacetate + Acetyl-CoA => Citrate. Citrate + CoA <=> Acetyl-CoA + H2O + Oxaloacetate (R00351, EC 2.3.3.1). Catalysed by citrate synthase: gltA (B824_13260).
2. Citrate => Isocitrate. Citrate <=> cis-Aconitate + H2O (R01325, EC 4.2.1.3). Catalysed by aconitate hydratase 2 / 2-methylisocitrate dehydratase: acnB (B824_13280). Then: Isocitrate <=> cis-Aconitate + H2O (R01900, EC 4.2.1.3). Catalysed by aconitate hydratase 2 / 2-methylisocitrate dehydratase: acnB. Alternatively: Citrate <=> Isocitrate (R01324, EC 4.2.1.3). Catalysed by aconitate hydratase 2 / 2-methylisocitrate dehydratase: acnB.
3. Isocitrate => 2-Oxoglutarate. Isocitrate + NADP+ <=> Oxalosuccinate + NADPH + H+ (R01899, EC 1.1.1.42). Catalysed by isocitrate dehydrogenase: icd (B824_13270). Then: Oxalosuccinate <=> 2-Oxoglutarate + CO2 (R00268, EC 1.1.1.42). Catalysed by isocitrate dehydrogenase: icd. Alternatively: Isocitrate + NADP+ <=> 2-Oxoglutarate + CO2 + NADPH + H+ (R00267, EC 1.1.1.42). Catalysed by isocitrate dehydrogenase: icd.

Reaction sequence 3:
1. L-Glutamate => N-Acetyl-L-glutamate. Acetyl-CoA + L-Glutamate <=> CoA + N-Acetyl-L-glutamate (R00259, EC 2.3.1.1). Catalysed by amino-acid N-acetyltransferase: argA (B824_13450).
2. N-Acetyl-L-glutamate => N-Acetyl-L-glutamate 5-phosphate. ATP + N-Acetyl-L-glutamate <=> ADP + N-Acetyl-L-glutamate 5-phosphate (R02649, EC 2.7.2.8). Catalysed by acetylglutamate kinase: argB (B824_18020).
3. N-Acetyl-L-glutamate 5-phosphate => N-Acetyl-L-glutamate 5-semialdehyde. N-Acetyl-L-glutamate 5-semialdehyde + Orthophosphate + NADP+ <=> N-Acetyl-L-glutamate 5-phosphate + NADPH + H+ (R03443, EC 1.2.1.38). Catalysed by N-acetyl-gamma-glutamyl-phosphate reductase: argC (B824_18030).
4. N-Acetyl-L-glutamate 5-semialdehyde => N-Acetylornithine. N-Acetylornithine + 2-Oxoglutarate <=> N-Acetyl-L-glutamate 5-semialdehyde + L-Glutamate (R02283, EC 2.6.1.11). Catalysed by acetylornithine/N-succinyldiaminopimelate aminotransferase: B824_18010.
5. N-Acetylornithine => L-Ornithine. N-Acetylornithine + H2O <=> Acetate + L-Ornithine (R00669, EC 3.5.1.16). Catalysed by acetylornithine deacetylase: argE (B824_6180).

Reaction sequence 4:
1. 3-Methyl-2-oxobutanoic acid + Acetyl-CoA => alpha-Isopropylmalate. alpha-Isopropylmalate + CoA <=> Acetyl-CoA + 3-Methyl-2-oxobutanoic acid + H2O (R01213, EC 2.3.3.13). Catalysed by 2-isopropylmalate synthase: leuA (B824_9070).
2. alpha-Isopropylmalate => (2R,3S)-3-Isopropylmalate. alpha-Isopropylmalate <=> 2-Isopropylmaleate + H2O (R03968, EC 4.2.1.33). Catalysed by 3-isopropylmalate/(R)-2-methylmalate dehydratase large subunit: leuC (B824_21520); 3-isopropylmalate/(R)-2-methylmalate dehydratase small subunit: leuD (B824_21530). Then: (2R,3S)-3-Isopropylmalate <=> 2-Isopropylmaleate + H2O (R04001, EC 4.2.1.33). Catalysed by 3-isopropylmalate/(R)-2-methylmalate dehydratase large subunit: leuC; 3-isopropylmalate/(R)-2-methylmalate dehydratase small subunit: leuD.
3. (2R,3S)-3-Isopropylmalate => 4-Methyl-2-oxopentanoate. (2R,3S)-3-Isopropylmalate + NAD+ <=> (2S)-2-Isopropyl-3-oxosuccinate + NADH + H+ (R04426, EC 1.1.1.85). Catalysed by 3-isopropylmalate dehydrogenase: leuB (B824_11830). Then: 4-Methyl-2-oxopentanoate + CO2 <=> (2S)-2-Isopropyl-3-oxosuccinate (R01652). Non-enzymatic.

Reaction sequence 5 (genes listed for only part of it):
1. L-Aspartate => 4-Phospho-L-aspartate. ATP + L-Aspartate <=> ADP + 4-Phospho-L-aspartate (R00480, EC 2.7.2.4). Catalysed by aspartate kinase: lysC (B824_12490).
2. 4-Phospho-L-aspartate => L-Aspartate 4-semialdehyde. L-Aspartate 4-semialdehyde + Orthophosphate + NADP+ <=> 4-Phospho-L-aspartate + NADPH + H+ (R02291, EC 1.2.1.11). Catalysed by aspartate-semialdehyde dehydrogenase: asd (B824_10770).
3. L-Aspartate 4-semialdehyde => L-2,4-Diaminobutanoate. L-Glutamate + L-Aspartate 4-semialdehyde <=> 2-Oxoglutarate + L-2,4-Diaminobutanoate (R06977, EC 2.6.1.76). Catalysed by diaminobutyrate-2-oxoglutarate transaminase: B824_23340.
4. L-2,4-Diaminobutanoate => N(gamma)-Acetyldiaminobutyrate. Reaction R06978. No gene is listed for this step.
5. N(gamma)-Acetyldiaminobutyrate => Ectoine. Reaction R06979. No gene is listed for this step.

Reaction sequence 6 (genes listed for only part of it):
1. Pyruvate => (R)-2-Methylmalate. Reaction R07399. No gene is listed for this step.
2. (R)-2-Methylmalate => 2-Methylmaleate. (R)-2-Methylmalate <=> 2-Methylmaleate + H2O (R03896, EC 4.2.1.35). Catalysed by 3-isopropylmalate/(R)-2-methylmalate dehydratase large subunit: leuC; 3-isopropylmalate/(R)-2-methylmalate dehydratase small subunit: leuD.
3. 2-Methylmaleate => D-erythro-3-Methylmalate. 2-Methylmaleate + H2O <=> D-erythro-3-Methylmalate (R03898, EC 4.2.1.35). Catalysed by 3-isopropylmalate/(R)-2-methylmalate dehydratase large subunit: leuC; 3-isopropylmalate/(R)-2-methylmalate dehydratase small subunit: leuD.
4. D-erythro-3-Methylmalate => 2-Oxobutanoate. 2-Oxobutanoate + CO2 + NADH + H+ <=> D-erythro-3-Methylmalate + NAD+ (R00994, EC 1.1.1.85). Catalysed by 3-isopropylmalate dehydrogenase: leuB.

Further reactions:
* 2-Oxoglutarate <=> L-Glutamate. L-Alanine + 2-Oxoglutarate <=> Pyruvate + L-Glutamate (R00258, EC 2.6.1.2). Catalysed by alanine-synthesizing transaminase: B824_18280.
* Links 2-Oxoglutarate + L-Phenylalanine and L-Glutamate + Phenylpyruvate. L-Phenylalanine + 2-Oxoglutarate <=> Phenylpyruvate + L-Glutamate (R00694, EC 2.6.1.1). Catalysed by aspartate aminotransferase: B824_12880.
* Links 2-Oxoglutarate + L-Tyrosine and L-Glutamate + 3-(4-Hydroxyphenyl)pyruvate. L-Tyrosine + 2-Oxoglutarate <=> 3-(4-Hydroxyphenyl)pyruvate + L-Glutamate (R00734, EC 2.6.1.1). Catalysed by aspartate aminotransferase: B824_12880.
* 2-Oxoglutarate => Succinyl-CoA. 2-Oxoglutarate + CoA + NAD+ <=> Succinyl-CoA + CO2 + NADH + H+ (R08549, EC 1.2.1.105). Catalysed by 2-oxoglutarate dehydrogenase E1 component: sucA (B824_11630); dihydrolipoyl dehydrogenase: lpdA (B824_14730); 2-oxoglutarate dehydrogenase E2 component (dihydrolipoamide succinyltransferase): odhB (B824_11620).
* 2-Oxoadipate => Glutaryl-CoA. 2-Oxoadipate + CoA + NAD+ <=> Glutaryl-CoA + CO2 + NADH + H+ (R01933, EC 1.2.1.-). Catalysed by dihydrolipoyl dehydrogenase: lpdA; 2-oxoglutarate dehydrogenase E2 component (dihydrolipoamide succinyltransferase): odhB.
* Pyruvate => Acetyl-CoA. Pyruvate + CoA + NAD+ <=> Acetyl-CoA + CO2 + NADH + H+ (R00209, EC 1.2.1.104). Catalysed by pyruvate dehydrogenase E1 component: aceE (B824_14750); dihydrolipoyl dehydrogenase: lpdA; pyruvate dehydrogenase E2 component (dihydrolipoyllysine-residue acetyltransferase): aceF (B824_14740).
* 3-Methyl-2-oxobutanoic acid => 2-Methylpropanoyl-CoA. 3-Methyl-2-oxobutanoic acid + CoA + NAD+ <=> 2-Methylpropanoyl-CoA + CO2 + NADH + H+ (R01210, EC 1.2.1.25). Catalysed by dihydrolipoyl dehydrogenase: lpdA.
* 2-Oxobutanoate <=> (S)-2-Aminobutanoate. (S)-2-Aminobutanoate + 2-Oxoglutarate <=> 2-Oxobutanoate + L-Glutamate (R10991, EC 2.6.1.42). Catalysed by branched-chain amino acid aminotransferase: B824_18830.
* (S)-3-Methyl-2-oxopentanoic acid => (S)-2-Methylbutanoyl-CoA. (S)-3-Methyl-2-oxopentanoic acid + CoA + NAD+ <=> (S)-2-Methylbutanoyl-CoA + CO2 + NADH + H+ (R03171, EC 1.2.1.25). Catalysed by dihydrolipoyl dehydrogenase: lpdA.
* Oxaloacetate <=> L-Aspartate. L-Aspartate + 2-Oxoglutarate <=> Oxaloacetate + L-Glutamate (R00355, EC 2.6.1.1). Catalysed by aspartate aminotransferase: B824_12880.
* alpha-Isopropylmalate => (2R,3S)-3-Isopropylmalate. (2R,3S)-3-Isopropylmalate <=> alpha-Isopropylmalate (R10170, EC 4.2.1.33). Catalysed by 3-isopropylmalate/(R)-2-methylmalate dehydratase large subunit: leuC; 3-isopropylmalate/(R)-2-methylmalate dehydratase small subunit: leuD.
* (2R,3S)-3-Isopropylmalate => 4-Methyl-2-oxopentanoate. (2R,3S)-3-Isopropylmalate + NAD+ <=> 4-Methyl-2-oxopentanoate + CO2 + NADH + H+ (R10052, EC 1.1.1.85). Catalysed by 3-isopropylmalate dehydrogenase: leuB.
* 4-Methyl-2-oxopentanoate <=> L-Leucine. L-Leucine + 2-Oxoglutarate <=> 4-Methyl-2-oxopentanoate + L-Glutamate (R01090, EC 2.6.1.42). Catalysed by branched-chain amino acid aminotransferase: B824_18830.
* 4-Methyl-2-oxopentanoate => 3-Methylbutanoyl-CoA. 4-Methyl-2-oxopentanoate + CoA + NAD+ <=> 3-Methylbutanoyl-CoA + CO2 + NADH + H+ (R01651, EC 1.2.1.25). Catalysed by dihydrolipoyl dehydrogenase: lpdA.
* 2-(2'-Methylthio)ethylmalic acid <=> 3-(2'-Methylthio)ethylmalic acid (R08620, EC 4.2.1.170). Catalysed by 3-isopropylmalate/(R)-2-methylmalate dehydratase large subunit: leuC.
* Links 2-Oxo-5-methylthiopentanoic acid and Homomethionine. 2-Oxo-5-methylthiopentanoic acid + L-Amino acid <=> Homomethionine + 2-Oxo acid (R08622, EC 2.6.1.-). Catalysed by branched-chain amino acid aminotransferase: B824_18830.
* 2-(3'-Methylthio)propylmalic acid <=> 3-(3'-Methylthio)propylmalic acid (R08624, EC 4.2.1.170). Catalysed by 3-isopropylmalate/(R)-2-methylmalate dehydratase large subunit: leuC.
* Links 2-Oxo-6-methylthiohexanoic acid and Dihomomethionine. 2-Oxo-6-methylthiohexanoic acid + L-Amino acid <=> Dihomomethionine + 2-Oxo acid (R08626, EC 2.6.1.-). Catalysed by branched-chain amino acid aminotransferase: B824_18830.
* 2-(4'-Methylthio)butylmalic acid <=> 3-(4'-Methylthio)butylmalic acid (R08628, EC 4.2.1.170). Catalysed by 3-isopropylmalate/(R)-2-methylmalate dehydratase large subunit: leuC.
* 2-(5'-Methylthio)pentylmalic acid <=> 3-(5'-Methylthio)pentylmalic acid (R08634, EC 4.2.1.170). Catalysed by 3-isopropylmalate/(R)-2-methylmalate dehydratase large subunit: leuC.
* 2-(6'-Methylthio)hexylmalic acid <=> 3-(6'-Methylthio)hexylmalic acid (R08641, EC 4.2.1.170). Catalysed by 3-isopropylmalate/(R)-2-methylmalate dehydratase large subunit: leuC.
* 2-(7'-Methylthio)heptylmalic acid <=> 3-(7'-Methylthio)heptylmalic acid (R08645, EC 4.2.1.170). Catalysed by 3-isopropylmalate/(R)-2-methylmalate dehydratase large subunit: leuC.

Name of this pathway: 2-Oxocarboxylic acid metabolism - Mannheimia haemolytica USDA-ARS-USMARC-184
KEGG pathway mhat01210
Class: Pathway map

Modules complete in this genome:
* Valine/isoleucine biosynthesis, pyruvate => valine / 2-oxobutanoate => isoleucine (M00019)
* Ornithine biosynthesis, glutamate => ornithine (M00028)
* Citrate cycle, first carbon oxidation, oxaloacetate => 2-oxoglutarate (M00010)
* Citrate cycle, second carbon oxidation, 2-oxoglutarate => oxaloacetate (M00011)
* Leucine biosynthesis, 2-oxoisovalerate => 2-oxoisocaproate (M00432)
* Pyruvate oxidation, pyruvate => acetyl-CoA (M00307)
